One subsystem of filtered-Reactions.tbl (DriesClose/Validation-PaRMMoSaHN), a genome-scale metabolic model of an organism or community that the file does not name: 3 reactions.

1. Acetate:CoA ligase (AMP-forming), EC 6.2.1.1
   ATP + CoA + Acetate => PPi + H+ + AMP + Acetyl-CoA  (cytosol)

2. ATP:acetate adenylyltransferase, EC 6.2.1.1
   ATP + Acetate => PPi + Acetyl adenylate  (cytosol)

3. acetyl adenylate:CoA acetyltransferase, EC 6.2.1.1
   CoA + Acetyl adenylate => H+ + AMP + Acetyl-CoA  (cytosol)

Subsystem: adlupulone and adhumulone biosynthesis